all_models_refined (auz107/DS_Lab): *Citrate Cycle (TCA)
Organism: Leishmania major
15 reactions and 25 genes.

1. fumarate reductase (NADH-dependent), glycosomal
   Fumarate + H + Nicotinamide adenine dinucleotide reduced → Nicotinamide adenine dinucleotide + Succinate  (peroxisome)
   Genes: LmjF35.1180

2. fumarase, glycosomal
   Fumarate + H2O ⇌ L Malate  (peroxisome)
   Genes: LmjF29.1960

3. malate dehydrogenase, glycosomal
   L Malate + Nicotinamide adenine dinucleotide ⇌ H + Nicotinamide adenine dinucleotide reduced + Oxaloacetate  (peroxisome)
   Genes: LmjF19.0710

4. phosphoenolpyruvate carboxykinase, glycosomal
   ATP + Oxaloacetate ⇌ ADP + CO2 + Phosphoenolpyruvate  (peroxisome)
   Genes: LmjF27.1805 or LmjF27.1810

5. malate dehydrogenase, EC 1.1.1.299, 1.1.1.37
   L Malate + Nicotinamide adenine dinucleotide ⇌ H + Nicotinamide adenine dinucleotide reduced + Oxaloacetate  (cytosol)
   Genes: LmjF28.2860

6. Aconitate hydratase, EC 4.2.1.3
   Citrate ⇌ Isocitrate  (mitochondrion)
   Genes: LmjF18.0510

7. Isocitrate dehydrogenase (NADP+), EC 1.1.1.42
   Isocitrate + Nicotinamide adenine dinucleotide phosphate → 2 Oxoglutarate + CO2 + Nicotinamide adenine dinucleotide phosphate reduced  (mitochondrion)
   Genes: LmjF33.2550 or LmjF10.0290

8. 2-oxoglutarate dehydrogenase (lipoamide)
   2 Oxoglutarate + H + Lipoamide ⇌ CO2 + S Succinyldihydrolipoamide  (mitochondrion)
   Genes: LmjF27.0880 or LmjF36.3470

9. 2-oxoglutarate dehydrogenase (dihydrolipoamide S-succinyltransferase)
   Coenzyme A + S Succinyldihydrolipoamide → Dihydrolipoamide + Succinyl CoA  (mitochondrion)
   Genes: LmjF28.2420

10. Succinyl CoA synthetase (GDP-forming), mitochondrial
   Coenzyme A + GTP + Succinate ⇌ GDP + Phosphate + Succinyl CoA  (mitochondrion)
   Genes: (LmjF25.2130 and LmjF36.2950) or (LmjF25.2140 and LmjF36.2950)

11. citrate synthase, EC 2.3.3.1, 2.3.3.16, 2.3.3.3
   Acetyl CoA + H2O + Oxaloacetate → Citrate + Coenzyme A + H  (mitochondrion)
   Genes: LmjF18.0670 or LmjF18.0680

12. fumarate reductase (NADH-dependent), mitochondrial, EC 1.3.5.1
   Fumarate + H + Nicotinamide adenine dinucleotide reduced → Nicotinamide adenine dinucleotide + Succinate  (mitochondrion)
   Genes: LmjF35.1190 or LmjF35.0830

13. succinate dehydrogenase
   FAD + Succinate ⇌ FADH2 + Fumarate  (mitochondrion)
   Genes: LmjF24.1630

14. fumarase, mitochondrial, EC 4.2.1.2
   Fumarate + H2O ⇌ L Malate  (mitochondrion)
   Genes: LmjF24.0320

15. malate dehydrogenase, mitochondrial, EC 1.1.1.299, 1.1.1.37
   L Malate + Nicotinamide adenine dinucleotide ⇌ H + Nicotinamide adenine dinucleotide reduced + Oxaloacetate  (mitochondrion)
   Genes: LmjF34.0150 or LmjF34.0140 or LmjF34.0160 or LmjF34.0130